# Arginine and proline metabolism - Variovorax sp. PAMC 28711
KEGG pathway vaa00330
Organism: Variovorax sp. PAMC 28711 (Prokaryotes > Bacteria > Betaproteobacteria > Variovorax)
Genes are placed on KEGG's reference pathway by orthology. The organism may not use every step.
Class: Metabolism > Amino acid metabolism

Proline biosynthesis, glutamate => proline (module M00015, complete in this genome)
1. L-Glutamate => L-Glutamyl 5-phosphate. ATP + L-Glutamate <=> ADP + L-Glutamyl 5-phosphate (R00239, EC 2.7.2.11). Catalysed by glutamate 5-kinase: AX767_05220.
2. L-Glutamyl 5-phosphate => L-Glutamate 5-semialdehyde. L-Glutamate 5-semialdehyde + Orthophosphate + NADP+ <=> L-Glutamyl 5-phosphate + NADPH + H+ (R03313, EC 1.2.1.41). Catalysed by glutamate-5-semialdehyde dehydrogenase: AX767_11900.
3. L-Glutamate 5-semialdehyde <=> (S)-1-Pyrroline-5-carboxylate. L-Glutamate 5-semialdehyde <=> (S)-1-Pyrroline-5-carboxylate + H2O (R03314). Non-enzymatic.
4. (S)-1-Pyrroline-5-carboxylate <=> L-Proline. L-Proline + NADP+ <=> (S)-1-Pyrroline-5-carboxylate + NADPH + H+ (R01251, EC 1.5.1.2). Catalysed by pyrroline-5-carboxylate reductase: AX767_08155.

Proline degradation, proline => glutamate (module M00970, complete in this genome)
1. L-Proline => (S)-1-Pyrroline-5-carboxylate. L-Proline + Quinone <=> (S)-1-Pyrroline-5-carboxylate + Hydroquinone (R01253, EC 1.5.5.2). Catalysed by RHH-type transcriptional regulator, proline utilization regulon repressor / proline dehydrogenase / delta 1-pyrroline-5-carboxylate dehydrogenase: AX767_08445.
2. (S)-1-Pyrroline-5-carboxylate <=> L-Glutamate 5-semialdehyde. L-Glutamate 5-semialdehyde <=> (S)-1-Pyrroline-5-carboxylate + H2O (R03314). Non-enzymatic.
3. L-Glutamate 5-semialdehyde => L-Glutamate. L-Glutamate 5-semialdehyde + NADP+ + H2O <=> L-Glutamate + NADPH + H+ (R13148, EC 1.2.1.88). Catalysed by RHH-type transcriptional regulator, proline utilization regulon repressor / proline dehydrogenase / delta 1-pyrroline-5-carboxylate dehydrogenase: AX767_08445.

Polyamine biosynthesis, arginine => agmatine => putrescine => spermidine (module M00133, partly present)
1. L-Arginine => Agmatine. L-Arginine <=> Agmatine + CO2 (R00566, EC 4.1.1.19). Catalysed by arginine decarboxylase: AX767_19465.
2. Agmatine => Putrescine. Reaction R01157. No gene is listed for this step.
3. New starting compound: S-Adenosyl-L-methionine => S-Adenosylmethioninamine. S-Adenosyl-L-methionine + H+ <=> S-Adenosylmethioninamine + CO2 (R00178, EC 4.1.1.50). Catalysed by S-adenosylmethionine decarboxylase: AX767_10760.
4. S-Adenosylmethioninamine + Putrescine => Spermidine. S-Adenosylmethioninamine + Putrescine <=> 5'-Methylthioadenosine + Spermidine (R01920, EC 2.5.1.16). Catalysed by spermidine synthase: AX767_10730.

Further reactions
- N4-Acetylaminobutanal => 4-Acetamidobutanoate. N4-Acetylaminobutanal + NAD+ + H2O <=> 4-Acetamidobutanoate + NADH + H+ (R05050, EC 1.2.1.3). Catalysed by aldehyde dehydrogenase (NAD+): AX767_20780.
- (S)-1-Pyrroline-5-carboxylate <=> L-Proline. L-Proline + NAD+ <=> (S)-1-Pyrroline-5-carboxylate + NADH + H+ (R01248, EC 1.5.1.2). Catalysed by pyrroline-5-carboxylate reductase: AX767_08155.
- L-Arginine => L-Ornithine. L-Arginine + H2O <=> L-Ornithine + Urea (R00551, EC 3.5.3.1). Catalysed by arginase: AX767_08420.
- 4-Guanidinobutanamide => 4-Guanidinobutanoate. 4-Guanidinobutanamide + H2O <=> 4-Guanidinobutanoate + Ammonia (R03180, EC 3.5.1.4). Catalysed by amidase: AX767_07210, AX767_09130, AX767_10905, AX767_17565.
- 4-Aminobutyraldehyde => 4-Aminobutanoate. 4-Aminobutyraldehyde + NADP+ + H2O <=> 4-Aminobutanoate + NADPH + H+ (R01986, EC 1.2.1.3). Catalysed by aldehyde dehydrogenase (NAD+): AX767_20780.
- 4-Aminobutyraldehyde => 4-Aminobutanoate. 4-Aminobutyraldehyde + NAD+ + H2O <=> 4-Aminobutanoate + NADH + H+ (R02549, EC 1.2.1.3). Catalysed by aldehyde dehydrogenase (NAD+): AX767_20780.
- Creatinine <=> Creatine. Creatinine + H2O <=> Creatine (R01884, EC 3.5.2.10). Catalysed by creatinine amidohydrolase: AX767_12945.
- Creatinine => N-Methylhydantoin. Creatinine + H2O <=> N-Methylhydantoin + Ammonia (R02922, EC 3.5.4.21). Catalysed by cytosine/creatinine deaminase: AX767_19125.
- L-Glutamate 5-semialdehyde => L-Glutamate. L-Glutamate 5-semialdehyde + NAD+ + H2O <=> L-Glutamate + NADH + H+ (R00245, EC 1.2.1.88). Catalysed by RHH-type transcriptional regulator, proline utilization regulon repressor / proline dehydrogenase / delta 1-pyrroline-5-carboxylate dehydrogenase: AX767_08445.
- (S)-1-Pyrroline-5-carboxylate => L-Glutamate. (S)-1-Pyrroline-5-carboxylate + NAD+ + 2 H2O <=> L-Glutamate + NADH + H+ (R00707, EC 1.2.1.88). Catalysed by RHH-type transcriptional regulator, proline utilization regulon repressor / proline dehydrogenase / delta 1-pyrroline-5-carboxylate dehydrogenase: AX767_08445.
- L-Proline => Hydroxyproline. L-Proline + 2-Oxoglutarate + Oxygen <=> Hydroxyproline + Succinate + CO2 (R01252, EC 1.14.11.2). Catalysed by prolyl 4-hydroxylase: AX767_14745.
- L-1-Pyrroline-3-hydroxy-5-carboxylate => Hydroxyproline. Hydroxyproline + NAD+ <=> L-1-Pyrroline-3-hydroxy-5-carboxylate + NADH + H+ (R03291, EC 1.5.1.2). Catalysed by pyrroline-5-carboxylate reductase: AX767_08155.
- L-1-Pyrroline-3-hydroxy-5-carboxylate => Hydroxyproline. Hydroxyproline + NADP+ <=> L-1-Pyrroline-3-hydroxy-5-carboxylate + NADPH + H+ (R03293, EC 1.5.1.2). Catalysed by pyrroline-5-carboxylate reductase: AX767_08155.
- L-4-Hydroxyglutamate semialdehyde => L-erythro-4-Hydroxyglutamate. L-erythro-4-Hydroxyglutamate + NADH + H+ <=> L-4-Hydroxyglutamate semialdehyde + NAD+ + H2O (R05051, EC 1.2.1.88). Catalysed by RHH-type transcriptional regulator, proline utilization regulon repressor / proline dehydrogenase / delta 1-pyrroline-5-carboxylate dehydrogenase: AX767_08445.
- L-erythro-4-Hydroxyglutamate => (4R)-4-Hydroxy-2-oxoglutarate. D-Aspartate + (4R)-4-Hydroxy-2-oxoglutarate <=> Oxaloacetate + L-erythro-4-Hydroxyglutamate (R05053, EC 2.6.1.21). Catalysed by D-alanine transaminase: AX767_08730.
- L-1-Pyrroline-3-hydroxy-5-carboxylate => L-erythro-4-Hydroxyglutamate. L-1-Pyrroline-3-hydroxy-5-carboxylate + NAD+ + 2 H2O <=> L-erythro-4-Hydroxyglutamate + NADH + H+ (R04444, EC 1.2.1.88). Catalysed by RHH-type transcriptional regulator, proline utilization regulon repressor / proline dehydrogenase / delta 1-pyrroline-5-carboxylate dehydrogenase: AX767_08445.
- L-1-Pyrroline-3-hydroxy-5-carboxylate => L-erythro-4-Hydroxyglutamate. L-1-Pyrroline-3-hydroxy-5-carboxylate + NADP+ + 2 H2O <=> L-erythro-4-Hydroxyglutamate + NADPH + H+ (R04445, EC 1.2.1.88). Catalysed by RHH-type transcriptional regulator, proline utilization regulon repressor / proline dehydrogenase / delta 1-pyrroline-5-carboxylate dehydrogenase: AX767_08445.

Modules complete in this genome
- Proline biosynthesis, glutamate => proline (M00015)
- Proline degradation, proline => glutamate (M00970)
